SRR9206270.asm1 (Gibbons-Lab/2021_microbiome_course_data): Purine and Pyrimidine Biosynthesis
Organism: an organism or community that the file does not name
28 reactions and 30 genes.
The model file names no subsystems; reactions are grouped by the subsystem or pathway that their identifiers have in BiGG, VMH, KEGG or MetaCyc, so a group may be only a fragment of its pathway.

- L-Aspartate + GTP + IMP → N6-(1,2-Dicarboxyethyl)-AMP + GDP + 2 H+ + Phosphate in the cytosol. Adenylosuccinate synthase (EC 6.3.4.4), encoded by k141_19_20.
- N6-(1,2-Dicarboxyethyl)-AMP ⇌ AMP + Fumarate in the cytosol. Adenylsuccinate lyase (EC 4.3.2.2), encoded by k141_50_83.
- (S)-2-[5-Amino-1-(5-phospho-D-ribosyl)imidazole-4-carboxamido]succinate ⇌ 5-Amino-1-(5-Phospho-D-ribosyl)imidazole-4-carboxamide + Fumarate in the cytosol. Adenylosuccinate lyase (EC 4.3.2.2), encoded by k141_50_83.
- 10-Formyltetrahydrofolate + 5-Amino-1-(5-Phospho-D-ribosyl)imidazole-4-carboxamide ⇌ 5-Formamido-1-(5-phospho-D-ribosyl)imidazole-4-carboxamide + 5,6,7,8-Tetrahydrofolate in the cytosol. Phosphoribosylaminoimidazolecarboxamide formyltransferase (EC 2.1.2.3), encoded by k141_16_32 or k141_83_13.
- H2O + IMP ⇌ 5-Formamido-1-(5-phospho-D-ribosyl)imidazole-4-carboxamide in the cytosol. IMP cyclohydrolase (EC 2.1.2.3, 3.5.4.10), encoded by k141_16_32 or k141_83_13.
- 10-Formyltetrahydrofolate + N1-(5-Phospho-D-ribosyl)glycinamide ⇌ N2-Formyl-N1-(5-phospho-D-ribosyl)glycinamide + H+ + 5,6,7,8-Tetrahydrofolate in the cytosol. Phosphoribosylglycinamide formyltransferase (EC 2.1.2.2), encoded by k141_120_58 or k141_32_130 or k141_36_4 or k141_58_104.
- ATP + N2-Formyl-N1-(5-phospho-D-ribosyl)glycinamide + L-Glutamine + H2O → ADP + 2-(Formamido)-N1-(5-phospho-D-ribosyl)acetamidine + L-Glutamate + 2 H+ + Phosphate in the cytosol. Phosphoribosylformylglycinamidine synthase (EC 6.3.5.3), encoded by k141_109_13.
- ATP + 2-(Formamido)-N1-(5-phospho-D-ribosyl)acetamidine → ADP + 5-amino-1-(5-phospho-D-ribosyl)imidazole + H+ + Phosphate in the cytosol. Phosphoribosylaminoimidazole synthase (EC 6.3.3.1), encoded by k141_36_4.
- 5-amino-1-(5-phospho-D-ribosyl)imidazole + ATP + Bicarbonate → 5-phosphoribosyl-5-carboxyaminoimidazole + ADP + H+ + Phosphate in the cytosol. Phosphoribosylaminoimidazole carboxylase (EC 6.3.4.18), encoded by k141_53_3 or k141_58_104.
- 5-amino-1-(5-phospho-D-ribosyl)imidazole-4-carboxylate ⇌ 5-phosphoribosyl-5-carboxyaminoimidazole in the cytosol. Phosphoribosylaminoimidazole carboxylase (mutase rxn) (EC 5.4.99.18), encoded by k141_53_3.
- (S)-Dihydroorotate + Fumarate → Orotate + Succinate in the cytosol. Fumarate dependent DHORD (EC 1.3.98.1), encoded by k141_22_211 or k141_22_307 or k141_28_26.
- Orotidine 5'-phosphate + Diphosphate ⇌ Orotate + 5-Phospho-alpha-D-ribose 1-diphosphate in the cytosol. Orotate phosphoribosyltransferase (EC 2.4.2.10), encoded by k141_115_21.
- L-Glutamine + H2O + 5-Phospho-alpha-D-ribose 1-diphosphate → L-Glutamate + Diphosphate + 5-Phospho-beta-D-ribosylamine in the cytosol. Glutamine phosphoribosyldiphosphate amidotransferase (EC 2.4.2.14), encoded by k141_124_4 or k141_57_20.
- ATP + Glycine + 5-Phospho-beta-D-ribosylamine ⇌ ADP + N1-(5-Phospho-D-ribosyl)glycinamide + H+ + Phosphate in the cytosol. Phosphoribosylglycinamide synthase (EC 6.3.4.13), encoded by k141_36_4.
- ATP + Formate + N1-(5-Phospho-D-ribosyl)glycinamide → ADP + N2-Formyl-N1-(5-phospho-D-ribosyl)glycinamide + H+ + Phosphate in the cytosol. GAR transformylase-T (EC 2.1.2.-), encoded by k141_120_58 or k141_58_104.
- L-Aspartate + Carbamoyl phosphate → N-Carbamoyl-L-aspartate + H+ + Phosphate in the cytosol. Aspartate carbamoyltransferase (EC 2.1.3.2), encoded by k141_57_22 or k141_58_66.
- (S)-Dihydroorotate + H2O ⇌ N-Carbamoyl-L-aspartate + H+ in the cytosol. Dihydroorotase (EC 3.5.2.3), encoded by k141_57_22 or k141_58_133 or k141_87_27.
- ATP + L-Glutamine + H2O + UTP → ADP + CTP + L-Glutamate + 2 H+ + Phosphate in the cytosol. CTP synthase (glutamine) (EC 6.3.4.2), encoded by k141_57_65.
- (S)-Dihydroorotate + Ubiquinone-8 → Orotate + Ubiquinol-8 in the cytosol. Dihydoorotic acid dehydrogenase (quinone8), encoded by k141_22_307 or (k141_22_210 and k141_22_211) or (k141_22_210 and k141_28_26).
- (S)-Dihydroorotate + Menaquinone 8 → Menaquinol 8 + Orotate in the cytosol. Dihydroorotic acid (menaquinone-8), encoded by k141_22_307 or (k141_22_210 and k141_22_211).
- (S)-Dihydroorotate + O2 → Hydrogen peroxide + Orotate in the cytosol. Dihydoorotic acid dehydrogenase  irreversible (EC 1.3.99.11), encoded by k141_22_211 or k141_22_307 or k141_28_26 or (k141_22_210 and k141_22_211).
- H2O + IMP + NAD+ → H+ + NADH + Xanthosine 5'-phosphate in the cytosol. IMP dehydrogenase (EC 1.1.1.205), encoded by k141_50_107.
- ATP + Ammonium + Xanthosine 5'-phosphate → AMP + GMP + 2 H+ + Diphosphate in the cytosol. GMP synthase (EC 6.3.5.2), encoded by k141_112_72 or k141_35_7.
- DATP + GMP ⇌ DADP + GDP in the cytosol. Guanylate kinase  GMPdATP (EC 2.7.4.8), encoded by k141_68_126.
- ATP + L-Glutamine + H2O + Xanthosine 5'-phosphate → AMP + L-Glutamate + GMP + 2 H+ + Diphosphate in the cytosol. GMP synthase (EC 6.3.5.2), encoded by k141_112_72 or k141_35_7.
- H+ + Orotidine 5'-phosphate → CO2 + UMP in the cytosol. Orotidine-5'-phosphate decarboxylase (EC 4.1.1.23), no gene assigned.
- 5-amino-1-(5-phospho-D-ribosyl)imidazole-4-carboxylate + L-Aspartate + ATP → (S)-2-[5-Amino-1-(5-phospho-D-ribosyl)imidazole-4-carboxamido]succinate + ADP + H+ + Phosphate in the cytosol. Phosphoribosylaminoimidazolesuccinocarboxamide synthase (EC 6.3.2.6), encoded by k141_112_121.
- Alpha-D-Ribose 5-phosphate + Uracil ⇌ H2O + Pseudouridine 5 phosphate in the cytosol. YUMP synthetase, encoded by k141_36_45 or (k141_115_40 and k141_50_82).